# Biotin metabolism - Sphingomonas sp. LM7
KEGG pathway splm00780
Organism: Sphingomonas sp. LM7 (Prokaryotes > Bacteria > Alphaproteobacteria > Sphingomonas)
Derived from the reference map by orthology, which does not show that the pathway is active here.
Class: Metabolism > Metabolism of cofactors and vitamins

[Biotin biosynthesis, pimeloyl-ACP/CoA => biotin (module M00123, complete in this genome)]
Step 1: Pimeloyl-[acyl-carrier protein] => 8-Amino-7-oxononanoate. Pimeloyl-[acyl-carrier protein] + L-Alanine <=> 8-Amino-7-oxononanoate + Acyl-carrier protein + CO2 (R10124, EC 2.3.1.47). Catalysed by 8-amino-7-oxononanoate synthase: BXU08_00975, BXU08_06550.
Step 2: New starting compound: Pimeloyl-CoA => 8-Amino-7-oxononanoate. Pimeloyl-CoA + L-Alanine <=> 8-Amino-7-oxononanoate + CoA + CO2 (R03210, EC 2.3.1.47). Catalysed by 8-amino-7-oxononanoate synthase: BXU08_00975, BXU08_06550.
Step 3: 8-Amino-7-oxononanoate => 7,8-Diaminononanoate. S-Adenosyl-L-methionine + 8-Amino-7-oxononanoate <=> S-Adenosyl-4-methylthio-2-oxobutanoate + 7,8-Diaminononanoate (R03231, EC 2.6.1.62). Catalysed by adenosylmethionine---8-amino-7-oxononanoate aminotransferase: BXU08_06540.
Step 4: 7,8-Diaminononanoate => Dethiobiotin. ATP + 7,8-Diaminononanoate + CO2 <=> ADP + Orthophosphate + Dethiobiotin (R03182, EC 6.3.3.3). Catalysed by dethiobiotin synthetase: BXU08_06545.
Step 5: Dethiobiotin => Biotin. Dethiobiotin + Sulfur donor + 2 S-Adenosyl-L-methionine + 2 e- + 2 H+ <=> Biotin + 2 L-Methionine + 2 5'-Deoxyadenosine (R01078, EC 2.8.1.6). Catalysed by biotin synthase: BXU08_05190.

[Pimeloyl-ACP biosynthesis, BioC-BioH pathway, malonyl-ACP => pimeloyl-ACP (module M00572, partly present)]
Step 1: Malonyl-[acyl-carrier protein] => Malonyl-[acp] methyl ester. Reaction R09543. No gene is listed for this step.
Step 2: Malonyl-[acp] methyl ester => 3-Ketoglutaryl-[acp] methyl ester. Malonyl-[acp] methyl ester + Malonyl-[acyl-carrier protein] <=> 3-Ketoglutaryl-[acp] methyl ester + CO2 + Acyl-carrier protein (R10115, EC 2.3.1.179). Catalysed by 3-oxoacyl-[acyl-carrier-protein] synthase II: BXU08_06170.
Step 3: 3-Ketoglutaryl-[acp] methyl ester => 3-Hydroxyglutaryl-[acp] methyl ester. 3-Ketoglutaryl-[acp] methyl ester + NADPH + H+ <=> 3-Hydroxyglutaryl-[acp] methyl ester + NADP+ (R10116, EC 1.1.1.100). Catalysed by 3-oxoacyl-[acyl-carrier protein] reductase: BXU08_06185, BXU08_11285, BXU08_17410.
Step 4: 3-Hydroxyglutaryl-[acp] methyl ester => Enoylglutaryl-[acp] methyl ester. 3-Hydroxyglutaryl-[acp] methyl ester <=> Enoylglutaryl-[acp] methyl ester + H2O (R10117, EC 4.2.1.59). Catalysed by 3-hydroxyacyl-[acyl-carrier-protein] dehydratase: BXU08_05585.
Step 5: Enoylglutaryl-[acp] methyl ester => Glutaryl-[acp] methyl ester. Enoylglutaryl-[acp] methyl ester + NADPH + H+ <=> Glutaryl-[acp] methyl ester + NADP+ (R10118, EC 1.3.1.10). Catalysed by enoyl-[acyl-carrier protein] reductase I: BXU08_12610.
Step 6: Glutaryl-[acp] methyl ester => 3-Ketopimeloyl-[acp] methyl ester. Glutaryl-[acp] methyl ester + Malonyl-[acyl-carrier protein] <=> 3-Ketopimeloyl-[acp] methyl ester + CO2 + Acyl-carrier protein (R10119, EC 2.3.1.179). Catalysed by 3-oxoacyl-[acyl-carrier-protein] synthase II: BXU08_06170.
Step 7: 3-Ketopimeloyl-[acp] methyl ester => 3-Hydroxypimeloyl-[acp] methyl ester. 3-Ketopimeloyl-[acp] methyl ester + NADPH + H+ <=> 3-Hydroxypimeloyl-[acp] methyl ester + NADP+ (R10120, EC 1.1.1.100). Catalysed by 3-oxoacyl-[acyl-carrier protein] reductase: BXU08_06185, BXU08_11285, BXU08_17410.
Step 8: 3-Hydroxypimeloyl-[acp] methyl ester => Enoylpimeloyl-[acp] methyl ester. 3-Hydroxypimeloyl-[acp] methyl ester <=> Enoylpimeloyl-[acp] methyl ester + H2O (R10121, EC 4.2.1.59). Catalysed by 3-hydroxyacyl-[acyl-carrier-protein] dehydratase: BXU08_05585.
Step 9: Enoylpimeloyl-[acp] methyl ester => Pimeloyl-[acyl-carrier protein] methyl ester. Enoylpimeloyl-[acp] methyl ester + NADPH + H+ <=> Pimeloyl-[acyl-carrier protein] methyl ester + NADP+ (R10122, EC 1.3.1.10). Catalysed by enoyl-[acyl-carrier protein] reductase I: BXU08_12610.
Step 10: Pimeloyl-[acyl-carrier protein] methyl ester => Pimeloyl-[acyl-carrier protein]. Reaction R09725. No gene is listed for this step.

[Further reactions]
* 8-Amino-7-(carboxyamino)nonanoate => Dethiobiotin. 8-Amino-7-(carboxyamino)nonanoate + ATP <=> Dethiobiotin + ADP + Orthophosphate (R12934, EC 6.3.3.3). Catalysed by dethiobiotin synthetase: BXU08_06545.
* Biotin => Biotinyl-5'-AMP. ATP + Biotin <=> Diphosphate + Biotinyl-5'-AMP (R01074, EC 6.3.4.15). Catalysed by BirA family transcriptional regulator, biotin operon repressor / biotin---[acetyl-CoA-carboxylase] ligase: BXU08_04485.
* Biotinyl-5'-AMP => Holo-[carboxylase]. Biotinyl-5'-AMP + Apo-[carboxylase] <=> AMP + Holo-[carboxylase] (R05145, EC 6.3.4.15). Catalysed by BirA family transcriptional regulator, biotin operon repressor / biotin---[acetyl-CoA-carboxylase] ligase: BXU08_04485.

[Modules complete in this genome]
* Biotin biosynthesis, pimeloyl-ACP/CoA => biotin (M00123)
